Skeletal Muscle ['T3(81403)'] (ACabbia/tissueModels-distance): ANDROGEN AND ESTROGEN SYNTHESIS AND METABOLISM
Organism: an organism or community that the file does not name
18 reactions and 5 genes.
The model file names no subsystems; reactions are grouped by the subsystem or pathway that their identifiers have in BiGG, VMH, KEGG or MetaCyc, so a group may be only a fragment of its pathway.

- 17beta-estradiol-2,3-quinone + glutathionate(1-) ⇌ 2-hydroxy-17beta-estradiol-4-S-glutathione in the mitochondrion. RE1635, encoded by HGNC:16906 or HGNC:4643 or HGNC:7061.
- 17beta-estradiol-2,3-quinone + glutathionate(1-) ⇌ 2-hydroxy-17beta-estradiol-4-S-glutathione in the endoplasmic reticulum. RE1635, encoded by HGNC:7061 or HGNC:7063 or HGNC:7064.
- 17beta-estradiol-2,3-quinone + glutathionate(1-) ⇌ 2-hydroxy-17beta-estradiol-4-S-glutathione in the peroxisome. RE1635, encoded by HGNC:16906.
- estrone-2,3-quinone + glutathionate(1-) ⇌ 2-hydroxyestrone-1-S-glutathione in the mitochondrion. RE1815, encoded by HGNC:16906 or HGNC:4643 or HGNC:7061.
- estrone-2,3-quinone + glutathionate(1-) ⇌ 2-hydroxyestrone-1-S-glutathione in the endoplasmic reticulum. RE1815, encoded by HGNC:7061 or HGNC:7063 or HGNC:7064.
- estrone-2,3-quinone + glutathionate(1-) ⇌ 2-hydroxyestrone-1-S-glutathione in the peroxisome. RE1815, encoded by HGNC:16906.
- 17beta-estradiol-3,4-quinone + glutathionate(1-) ⇌ 4-hydroxy-17beta-estradiol-2-S-glutathione in the mitochondrion. RE1816, encoded by HGNC:16906 or HGNC:4643 or HGNC:7061.
- 17beta-estradiol-3,4-quinone + glutathionate(1-) ⇌ 4-hydroxy-17beta-estradiol-2-S-glutathione in the endoplasmic reticulum. RE1816, encoded by HGNC:7061 or HGNC:7063 or HGNC:7064.
- 17beta-estradiol-3,4-quinone + glutathionate(1-) ⇌ 4-hydroxy-17beta-estradiol-2-S-glutathione in the peroxisome. RE1816, encoded by HGNC:16906.
- estrone-3,4-quinone + glutathionate(1-) ⇌ 4-hydroxyestrone-2-S-glutathione in the mitochondrion. RE1817, encoded by HGNC:16906 or HGNC:4643 or HGNC:7061.
- estrone-3,4-quinone + glutathionate(1-) ⇌ 4-hydroxyestrone-2-S-glutathione in the endoplasmic reticulum. RE1817, encoded by HGNC:7061 or HGNC:7063 or HGNC:7064.
- estrone-3,4-quinone + glutathionate(1-) ⇌ 4-hydroxyestrone-2-S-glutathione in the peroxisome. RE1817, encoded by HGNC:16906.
- 17beta-estradiol-2,3-quinone + glutathionate(1-) ⇌ 2-hydroxy-17beta-estradiol-1-S-glutathione in the mitochondrion. RE2318, encoded by HGNC:16906 or HGNC:4643 or HGNC:7061.
- 17beta-estradiol-2,3-quinone + glutathionate(1-) ⇌ 2-hydroxy-17beta-estradiol-1-S-glutathione in the endoplasmic reticulum. RE2318, encoded by HGNC:7061 or HGNC:7063 or HGNC:7064.
- 17beta-estradiol-2,3-quinone + glutathionate(1-) ⇌ 2-hydroxy-17beta-estradiol-1-S-glutathione in the peroxisome. RE2318, encoded by HGNC:16906.
- estrone-2,3-quinone + glutathionate(1-) ⇌ 2-hydroxyestrone-4-S-glutathione in the mitochondrion. RE2319, encoded by HGNC:16906 or HGNC:4643 or HGNC:7061.
- estrone-2,3-quinone + glutathionate(1-) ⇌ 2-hydroxyestrone-4-S-glutathione in the endoplasmic reticulum. RE2319, encoded by HGNC:7061 or HGNC:7063 or HGNC:7064.
- estrone-2,3-quinone + glutathionate(1-) ⇌ 2-hydroxyestrone-4-S-glutathione in the peroxisome. RE2319, encoded by HGNC:16906.

Genes: HGNC:16906, HGNC:4643, HGNC:7061, HGNC:7063, HGNC:7064